Thiamine metabolism - Vibrio parahaemolyticus RIMD 2210633
KEGG pathway vpa00730
Organism: Vibrio parahaemolyticus RIMD 2210633 (Prokaryotes > Bacteria > other Gammaproteobacteria > Vibrio)
The steps and any description are KEGG's general ones. This genome's genes are matched to them by orthology.
Class: Metabolism > Metabolism of cofactors and vitamins

Thiamine biosynthesis, prokaryotes, AIR (+ DXP/tyrosine) => TMP/TPP (module M00127, complete in this genome):
Step 1: Sulfur-carrier protein => Adenylyl-[sulfur-carrier protein]. Sulfur-carrier protein + ATP <=> Adenylyl-[sulfur-carrier protein] + Diphosphate (R07459, EC 2.7.7.73). Catalysed by sulfur carrier protein ThiS adenylyltransferase: VP3025.
Step 2: Adenylyl-[sulfur-carrier protein] => Thiocarboxy-[sulfur-carrier protein]. [Enzyme]-S-sulfanylcysteine + Adenylyl-[sulfur-carrier protein] + Reduced acceptor <=> AMP + Thiocarboxy-[sulfur-carrier protein] + [Enzyme]-cysteine + Acceptor (R07461, EC 2.8.1.4). Catalysed by tRNA uracil 4-sulfurtransferase: VP0691.
Step 3: New starting compound: L-Tyrosine => Iminoglycine. L-Tyrosine + S-Adenosyl-L-methionine + Reduced acceptor <=> Iminoglycine + 4-Cresol + 5'-Deoxyadenosine + L-Methionine + Acceptor (R10246, EC 4.1.99.19). Catalysed by 2-iminoacetate synthase: VP3022.
Step 4: 1-Deoxy-D-xylulose 5-phosphate + Iminoglycine + Thiocarboxy-[sulfur-carrier protein] => 2-[(2R,5Z)-2-Carboxy-4-methylthiazol-5(2H)-ylidene]ethyl phosphate. 1-Deoxy-D-xylulose 5-phosphate + Iminoglycine + Thiocarboxy-[sulfur-carrier protein] <=> 2-[(2R,5Z)-2-Carboxy-4-methylthiazol-5(2H)-ylidene]ethyl phosphate + Sulfur-carrier protein + 2 H2O (R10247, EC 2.8.1.10). Catalysed by thiazole synthase: VP3023.
Step 5: 2-[(2R,5Z)-2-Carboxy-4-methylthiazol-5(2H)-ylidene]ethyl phosphate => 2-(2-Carboxy-4-methylthiazol-5-yl)ethyl phosphate. Reaction R09977. No gene is listed for this step.
Step 6: New starting compound: Aminoimidazole ribotide => 4-Amino-2-methyl-5-(phosphooxymethyl)pyrimidine. Aminoimidazole ribotide + S-Adenosyl-L-methionine <=> 4-Amino-2-methyl-5-(phosphooxymethyl)pyrimidine + 5'-Deoxyadenosine + L-Methionine + Formate + CO (R03472, EC 4.1.99.17). Catalysed by phosphomethylpyrimidine synthase: VP3027.
Step 7: 4-Amino-2-methyl-5-(phosphooxymethyl)pyrimidine => 4-Amino-5-hydroxymethyl-2-methylpyrimidine diphosphate. ATP + 4-Amino-2-methyl-5-(phosphooxymethyl)pyrimidine <=> ADP + 4-Amino-5-hydroxymethyl-2-methylpyrimidine diphosphate (R04509, EC 2.7.4.7). Catalysed by hydroxymethylpyrimidine/phosphomethylpyrimidine kinase: VPA0136.
Step 8: 4-Amino-5-hydroxymethyl-2-methylpyrimidine diphosphate + 2-(2-Carboxy-4-methylthiazol-5-yl)ethyl phosphate => Thiamin monophosphate. 4-Amino-5-hydroxymethyl-2-methylpyrimidine diphosphate + 2-(2-Carboxy-4-methylthiazol-5-yl)ethyl phosphate <=> Thiamin monophosphate + Diphosphate + CO2 (R10712, EC 2.5.1.3). Catalysed by thiamine-phosphate pyrophosphorylase: VP3026, VPA0130.
Step 9: Thiamin monophosphate => Thiamin diphosphate. ATP + Thiamin monophosphate <=> ADP + Thiamin diphosphate (R00617, EC 2.7.4.16). Catalysed by thiamine-monophosphate kinase: VP0684.

Thiamine salvage pathway, HMP/HET => TMP (module M00899, complete in this genome):
Step 1: 5-(2-Hydroxyethyl)-4-methylthiazole => 4-Methyl-5-(2-phosphooxyethyl)thiazole. ATP + 5-(2-Hydroxyethyl)-4-methylthiazole <=> ADP + 4-Methyl-5-(2-phosphooxyethyl)thiazole (R04448, EC 2.7.1.50). Catalysed by hydroxyethylthiazole kinase: VPA0131.
Step 2: New starting compound: 4-Amino-5-hydroxymethyl-2-methylpyrimidine => 4-Amino-2-methyl-5-(phosphooxymethyl)pyrimidine. ATP + 4-Amino-5-hydroxymethyl-2-methylpyrimidine <=> ADP + 4-Amino-2-methyl-5-(phosphooxymethyl)pyrimidine (R03471, EC 2.7.1.49). Catalysed by hydroxymethylpyrimidine/phosphomethylpyrimidine kinase: VPA0136.
Step 3: 4-Amino-2-methyl-5-(phosphooxymethyl)pyrimidine => 4-Amino-5-hydroxymethyl-2-methylpyrimidine diphosphate. Reaction R04509 (VPA0136), as in step 7 of module M00127.
Step 4: 4-Amino-5-hydroxymethyl-2-methylpyrimidine diphosphate + 4-Methyl-5-(2-phosphooxyethyl)thiazole => Thiamin monophosphate. 4-Amino-5-hydroxymethyl-2-methylpyrimidine diphosphate + 4-Methyl-5-(2-phosphooxyethyl)thiazole <=> Diphosphate + Thiamin monophosphate (R03223, EC 2.5.1.3). Catalysed by thiamine-phosphate pyrophosphorylase: VP3026, VPA0130.

Further reactions:
* Thiamin monophosphate => Thiamine. Thiamin monophosphate + H2O <=> Thiamine + Orthophosphate (R02135, EC 3.1.3.1, 3.1.3.100). Catalysed by alkaline phosphatase: VP2163, VPA1073; ribosome biogenesis GTPase / thiamine phosphate phosphatase: VP2824, VPA1629.
* Thiamin diphosphate => Thiamin monophosphate. Thiamin diphosphate + H2O <=> Thiamin monophosphate + Orthophosphate (R00615, EC 3.6.1.-). Catalysed by ribosome biogenesis GTPase / thiamine phosphate phosphatase: VP2824, VPA1629.
* Thiamin diphosphate => Thiamin triphosphate. Thiamin diphosphate + ADP <=> Thiamin triphosphate + AMP (R11319, EC 2.7.4.3). Catalysed by adenylate kinase: VP0822.
* Thiamine => 4-Amino-5-hydroxymethyl-2-methylpyrimidine + 5-(2-Hydroxyethyl)-4-methylthiazole. Thiamine + H2O <=> 4-Amino-5-hydroxymethyl-2-methylpyrimidine + 5-(2-Hydroxyethyl)-4-methylthiazole + H+ (R02133, EC 3.5.99.2). Catalysed by thiaminase (transcriptional activator TenA): VPA0132.
* 4-Amino-5-aminomethyl-2-methylpyrimidine => 4-Amino-5-hydroxymethyl-2-methylpyrimidine. 4-Amino-5-aminomethyl-2-methylpyrimidine + H2O <=> 4-Amino-5-hydroxymethyl-2-methylpyrimidine + Ammonia (R09993, EC 3.5.99.2). Catalysed by thiaminase (transcriptional activator TenA): VPA0132.
* D-Glyceraldehyde 3-phosphate + Pyruvate => 1-Deoxy-D-xylulose 5-phosphate. Pyruvate + D-Glyceraldehyde 3-phosphate <=> 1-Deoxy-D-xylulose 5-phosphate + CO2 (R05636, EC 2.2.1.7). Catalysed by 1-deoxy-D-xylulose-5-phosphate synthase: VP0686.
* [Enzyme]-cysteine + L-Cysteine => [Enzyme]-S-sulfanylcysteine. [Enzyme]-cysteine + L-Cysteine <=> [Enzyme]-S-sulfanylcysteine + L-Alanine (R07460, EC 2.8.1.7). Catalysed by cysteine desulfurase: VP0596.

Modules complete in this genome:
* Thiamine biosynthesis, prokaryotes, AIR (+ DXP/tyrosine) => TMP/TPP (M00127)
* Thiamine salvage pathway, HMP/HET => TMP (M00899)
